4F10 (sirno/niche_expansion_data): Transport
Organism: an organism or community that the file does not name
108 reactions and 117 genes.
The model file names no subsystems; reactions are grouped by the subsystem or pathway that their identifiers have in BiGG, VMH, KEGG or MetaCyc, so a group may be only a fragment of its pathway.

1. 2  hydroxymethyl phenol transport inout via proton symport
   H+ [extracellular space] + 2 Hydroxymethyl phenol [extracellular space] ⇌ H+ [cytosol] + 2 Hydroxymethyl phenol [cytosol]

2. 2 Phosphoglycolate transport inout via proton symport
   H+ [extracellular space] + 2-Phosphoglycolate [extracellular space] ⇌ 2-Phosphoglycolate [cytosol] + H+ [cytosol]

3. 3  AMP transport inout via proton symport
   3'-AMP [extracellular space] + H+ [extracellular space] ⇌ H+ [cytosol] + 3'-AMP [cytosol]

4. 3  CMP transport in via proton symport
   3'-cmp [extracellular space] + H+ [extracellular space] ⇌ H+ [cytosol] + 3'-cmp [cytosol]

5. Guanosine 3  phsophate transport inout via proton symport
   3'-GMP [extracellular space] + H+ [extracellular space] ⇌ H+ [cytosol] + 3'-GMP [cytosol]

6. 3  UMP transport in via proton symport
   3'-UMP [extracellular space] + H+ [extracellular space] ⇌ H+ [cytosol] + 3'-UMP [cytosol]

7. 5 Methylthio D ribose transport inout via proton symport
   5-Methylthio-D-ribose [extracellular space] + H+ [extracellular space] ⇌ 5-Methylthio-D-ribose [cytosol] + H+ [cytosol]

8. N-Acetyl-D-glucosamine transport via PEP:Pyr PTS
   Phosphoenolpyruvate [cytosol] + N-Acetyl-D-glucosamine [extracellular space] → N-Acetyl-D-glucosamine 6-phosphate [cytosol] + Pyruvate [cytosol]
   Genes: SEED_fig_6666666_336700_peg_2897 or (SEED_fig_6666666_336700_peg_2140 and SEED_fig_6666666_336700_peg_2897)

9. N acetyl D mannosamine proton symport
   N-Acetyl-D-mannosamine [extracellular space] + H+ [extracellular space] → N-Acetyl-D-mannosamine [cytosol] + H+ [cytosol]

10. L-alanine transport via ABC system
   ATP [cytosol] + H2O [cytosol] + L-Alanine [extracellular space] → ADP [cytosol] + L-Alanine [cytosol] + H+ [cytosol] + Phosphate [cytosol]
   Genes: (SEED_fig_6666666_336700_peg_1146 and SEED_fig_6666666_336700_peg_1710 and SEED_fig_6666666_336700_peg_4) or (SEED_fig_6666666_336700_peg_1373 and SEED_fig_6666666_336700_peg_1710 and SEED_fig_6666666_336700_peg_3 and SEED_fig_6666666_336700_peg_433)

11. L-arabinose transport via ABC system, EC 3.6.3.17
   ATP [cytosol] + H2O [cytosol] + L-Arabinose [extracellular space] → ADP [cytosol] + L-Arabinose [cytosol] + H+ [cytosol] + Phosphate [cytosol]
   Genes: SEED_fig_6666666_336700_peg_1863 or SEED_fig_6666666_336700_peg_3455

12. Arbutin transport via PEPPyr PTS
   Phosphoenolpyruvate [cytosol] + Arbutin [extracellular space] → Arbutin 6-phosphate [cytosol] + Pyruvate [cytosol]
   Genes: SEED_fig_6666666_336700_peg_2140 and SEED_fig_6666666_336700_peg_2897

13. L-aspartate transport via ABC system, EC 3.6.3.21
   ATP [cytosol] + H2O [cytosol] + L-Aspartate [extracellular space] → ADP [cytosol] + L-Aspartate [cytosol] + H+ [cytosol] + Phosphate [cytosol]
   Genes: SEED_fig_6666666_336700_peg_2530 and SEED_fig_6666666_336700_peg_3855

14. Butanesulfonate transport via ABC system
   ATP [cytosol] + H2O [cytosol] + Butanesulfonate [extracellular space] → ADP [cytosol] + H+ [cytosol] + Phosphate [cytosol] + Butanesulfonate [cytosol]
   Genes: SEED_fig_6666666_336700_peg_813 and SEED_fig_6666666_336700_peg_821

15. Cadminum transport out via antiport
   Cadmium [cytosol] + H+ [extracellular space] + Potassium [extracellular space] → H+ [cytosol] + Potassium [cytosol] + Cadmium [extracellular space]

16. Cellobiose transport via ATP transporter
   ATP [cytosol] + H2O [cytosol] + Cellobiose [extracellular space] → ADP [cytosol] + H+ [cytosol] + Phosphate [cytosol] + Cellobiose [cytosol]
   Genes: SEED_fig_6666666_336700_peg_510

17. Choline transport via ABC system
   ATP [cytosol] + H2O [cytosol] + Choline [extracellular space] → ADP [cytosol] + Choline [cytosol] + H+ [cytosol] + Phosphate [cytosol]
   Genes: SEED_fig_6666666_336700_peg_2094 or SEED_fig_6666666_336700_peg_2530

18. Choline sulfate transport in via ABC system
   ATP [cytosol] + H2O [cytosol] + Choline sulfate [extracellular space] → ADP [cytosol] + H+ [cytosol] + Phosphate [cytosol] + Choline sulfate [cytosol]
   Genes: SEED_fig_6666666_336700_peg_2094

19. Cobalt transport via ABC system
   ATP [cytosol] + H2O [cytosol] + Co2+ [extracellular space] → ADP [cytosol] + Co2+ [cytosol] + H+ [cytosol] + Phosphate [cytosol]
   Genes: SEED_fig_6666666_336700_peg_166 or SEED_fig_6666666_336700_peg_167

20. L-carnitine transport via ABC system
   ATP [cytosol] + H2O [cytosol] + L-Carnitine [extracellular space] → ADP [cytosol] + L-Carnitine [cytosol] + H+ [cytosol] + Phosphate [cytosol]
   Genes: SEED_fig_6666666_336700_peg_2094

21. Chromate transport out via proton antiport
   H+ [extracellular space] + Chromate [cytosol] → H+ [cytosol] + Chromate [extracellular space]
   Genes: SEED_fig_6666666_336700_peg_1048

22. Crotonobetaine transport in via ABC system
   ATP [cytosol] + H2O [cytosol] + Crotonobetaine [extracellular space] → ADP [cytosol] + Crotonobetaine [cytosol] + H+ [cytosol] + Phosphate [cytosol]
   Genes: SEED_fig_6666666_336700_peg_2094

23. Diacetyl transport out via proton antiport
   H+ [extracellular space] + Diacetyl [cytosol] → H+ [cytosol] + Diacetyl [extracellular space]

24. D-alanine transport via proton symport
   D-Alanine [extracellular space] + H+ [extracellular space] ⇌ D-Alanine [cytosol] + H+ [cytosol]
   Genes: SEED_fig_6666666_336700_peg_2236

25. Dipeptide transport via ABC system  cgly
   ATP [cytosol] + H2O [cytosol] + Cys-Gly [extracellular space] → ADP [cytosol] + Cys-Gly [cytosol] + H+ [cytosol] + Phosphate [cytosol]
   Genes: SEED_fig_6666666_336700_peg_179 and SEED_fig_6666666_336700_peg_2819

26. D-serine transport via proton symport
   H+ [extracellular space] + D-Serine [extracellular space] ⇌ H+ [cytosol] + D-Serine [cytosol]
   Genes: SEED_fig_6666666_336700_peg_2236

27. 1-deoxy-d-xyluose transport
   1-deoxy-D-xylulose [extracellular space] ⇌ 1-deoxy-D-xylulose [periplasm]

28. Ethanesulfonate transport via ABC system
   ATP [cytosol] + H2O [cytosol] + Ethanesulfonate [extracellular space] → ADP [cytosol] + H+ [cytosol] + Phosphate [cytosol] + Ethanesulfonate [cytosol]
   Genes: SEED_fig_6666666_336700_peg_813 and SEED_fig_6666666_336700_peg_821

29. Iron (II) transport via ABC system
   ATP [cytosol] + H2O [cytosol] + Fe2+ [extracellular space] → ADP [cytosol] + Fe2+ [cytosol] + H+ [cytosol] + Phosphate [cytosol]
   Genes: SEED_fig_6666666_336700_peg_2196 and SEED_fig_6666666_336700_peg_2508

30. Iron (III) transport via ABC system, EC 3.6.3.30
   ATP [cytosol] + H2O [cytosol] + Fe3+ [extracellular space] → ADP [cytosol] + Fe3+ [cytosol] + H+ [cytosol] + Phosphate [cytosol]
   Genes: SEED_fig_6666666_336700_peg_4075

31. D-fructose transport via PEP:Pyr PTS
   Phosphoenolpyruvate [cytosol] + D-Fructose [extracellular space] → D-Fructose 1-phosphate [cytosol] + Pyruvate [cytosol]
   Genes: SEED_fig_6666666_336700_peg_2897 or SEED_fig_6666666_336700_peg_3875 or (SEED_fig_6666666_336700_peg_2140 and SEED_fig_6666666_336700_peg_2897)

32. D-galactose transport via ABC system, EC 3.6.3.17
   ATP [cytosol] + H2O [cytosol] + D-Galactose [extracellular space] → ADP [cytosol] + D-Galactose [cytosol] + H+ [cytosol] + Phosphate [cytosol]
   Genes: SEED_fig_6666666_336700_peg_2209

33. D-galactonate transport via proton symport, reversible
   D-Galactonate [extracellular space] + H+ [extracellular space] ⇌ D-Galactonate [cytosol] + H+ [cytosol]

34. Galactitol transport via PEP:Pyr PTS
   Phosphoenolpyruvate [cytosol] + Galactitol [extracellular space] → Galactitol 1-phosphate [cytosol] + Pyruvate [cytosol]
   Genes: SEED_fig_6666666_336700_peg_2897

35. D-glucosamine transport via PEP:Pyr PTS
   Phosphoenolpyruvate [cytosol] + D-Glucosamine [extracellular space] → D-Glucosamine 6-phosphate [cytosol] + Pyruvate [cytosol]
   Genes: SEED_fig_6666666_336700_peg_2897 or (SEED_fig_6666666_336700_peg_2140 and SEED_fig_6666666_336700_peg_2897)

36. Gamma butyrobetaine transport in via ABC system
   ATP [cytosol] + H2O [cytosol] + Gamma-butyrobetaine [extracellular space] → ADP [cytosol] + Gamma-butyrobetaine [cytosol] + H+ [cytosol] + Phosphate [cytosol]
   Genes: SEED_fig_6666666_336700_peg_2094

37. D-glucose transport via ABC system, EC 3.6.3.17
   ATP [cytosol] + H2O [cytosol] + D-Glucose [extracellular space] → ADP [cytosol] + D-Glucose [cytosol] + H+ [cytosol] + Phosphate [cytosol]
   Genes: SEED_fig_6666666_336700_peg_1862 and SEED_fig_6666666_336700_peg_2195 and SEED_fig_6666666_336700_peg_3031

38. D-glucose transport via PEP:Pyr PTS
   Phosphoenolpyruvate [cytosol] + D-Glucose [extracellular space] → D-Glucose 6-phosphate [cytosol] + Pyruvate [cytosol]
   Genes: SEED_fig_6666666_336700_peg_2897 or (SEED_fig_6666666_336700_peg_2140 and SEED_fig_6666666_336700_peg_2897)

39. L-glutamine transport via ABC system, EC 3.6.3.21
   ATP [cytosol] + H2O [cytosol] + L-Glutamine [extracellular space] → ADP [cytosol] + L-Glutamine [cytosol] + H+ [cytosol] + Phosphate [cytosol]
   Genes: SEED_fig_6666666_336700_peg_192 or SEED_fig_6666666_336700_peg_2530

40. L-glutamate transport via ABC system, EC 3.6.3.21
   ATP [cytosol] + H2O [cytosol] + L-Glutamate [extracellular space] → ADP [cytosol] + L-Glutamate [cytosol] + H+ [cytosol] + Phosphate [cytosol]
   Genes: SEED_fig_6666666_336700_peg_192 or (SEED_fig_6666666_336700_peg_2530 and SEED_fig_6666666_336700_peg_3855)

41. Glycine transport via ABC system
   ATP [cytosol] + H2O [cytosol] + Glycine [periplasm] → ADP [cytosol] + Glycine [cytosol] + H+ [cytosol] + Phosphate [cytosol]
   Genes: (SEED_fig_6666666_336700_peg_568 and SEED_fig_6666666_336700_peg_569 and SEED_fig_6666666_336700_peg_570 and SEED_fig_6666666_336700_peg_571) or (SEED_fig_6666666_336700_peg_1143 and SEED_fig_6666666_336700_peg_1144 and SEED_fig_6666666_336700_peg_1146 and SEED_fig_6666666_336700_peg_1148 and SEED_fig_6666666_336700_peg_1149)

42. Glycine betaine transport via ABC system
   ATP [cytosol] + H2O [cytosol] + Glycine betaine [extracellular space] → ADP [cytosol] + Glycine betaine [cytosol] + H+ [cytosol] + Phosphate [cytosol]
   Genes: SEED_fig_6666666_336700_peg_2094 or (SEED_fig_6666666_336700_peg_255 and SEED_fig_6666666_336700_peg_256) or (SEED_fig_6666666_336700_peg_257 and SEED_fig_6666666_336700_peg_3562)

43. Glycine betaine transport via proton symport, reversible
   Glycine betaine [extracellular space] + H+ [extracellular space] ⇌ Glycine betaine [cytosol] + H+ [cytosol]
   Genes: SEED_fig_6666666_336700_peg_3280

44. Sn-Glycerol 3-phosphate transport via ABC system, EC 3.6.3.20
   ATP [cytosol] + H2O [cytosol] + Glycerol 3-phosphate [extracellular space] → ADP [cytosol] + Glycerol 3-phosphate [cytosol] + H+ [cytosol] + Phosphate [cytosol]
   Genes: SEED_fig_6666666_336700_peg_3157 or (SEED_fig_6666666_336700_peg_1861 and SEED_fig_6666666_336700_peg_3033) or (SEED_fig_6666666_336700_peg_3031 and SEED_fig_6666666_336700_peg_3033)

45. Hexadecanoate transport via proton symport
   H+ [periplasm] + Hexadecanoate (n-C16:0) [periplasm] → H+ [cytosol] + Hexadecanoate (n-C16:0) [cytosol]
   Genes: SEED_fig_6666666_336700_peg_2382

46. Hexanesulfonate transport via ABC system
   ATP [cytosol] + H2O [cytosol] + Hexanesulfonate [extracellular space] → ADP [cytosol] + H+ [cytosol] + Phosphate [cytosol] + Hexanesulfonate [cytosol]
   Genes: SEED_fig_6666666_336700_peg_813 and SEED_fig_6666666_336700_peg_821

47. L-histidine transport via ABC system, EC 3.6.3.21
   ATP [cytosol] + H2O [cytosol] + L-Histidine [extracellular space] → ADP [cytosol] + H+ [cytosol] + L-Histidine [cytosol] + Phosphate [cytosol]
   Genes: SEED_fig_6666666_336700_peg_2650 and SEED_fig_6666666_336700_peg_2652

48. Hydroquinone transport inout via proton symport
   H+ [extracellular space] + Hydroquinone [extracellular space] ⇌ H+ [cytosol] + Hydroquinone [cytosol]

49. L-isoleucine transport via ABC system
   ATP [cytosol] + H2O [cytosol] + L-Isoleucine [extracellular space] → ADP [cytosol] + H+ [cytosol] + L-Isoleucine [cytosol] + Phosphate [cytosol]
   Genes: (SEED_fig_6666666_336700_peg_1146 and SEED_fig_6666666_336700_peg_1710 and SEED_fig_6666666_336700_peg_4) or (SEED_fig_6666666_336700_peg_1373 and SEED_fig_6666666_336700_peg_1710 and SEED_fig_6666666_336700_peg_3 and SEED_fig_6666666_336700_peg_433)

50. Inositol transport in via ABC transport
   ATP [cytosol] + H2O [cytosol] + Myo-Inositol [extracellular space] → ADP [cytosol] + H+ [cytosol] + Myo-Inositol [cytosol] + Phosphate [cytosol]
   Genes: SEED_fig_6666666_336700_peg_2195

51. Isethionate transport via ABC system
   ATP [cytosol] + H2O [cytosol] + Isethionate [extracellular space] → ADP [cytosol] + H+ [cytosol] + Phosphate [cytosol] + Isethionate [cytosol]
   Genes: SEED_fig_6666666_336700_peg_813 and SEED_fig_6666666_336700_peg_821

52. Cysteate transport via ABC system
   ATP [cytosol] + H2O [cytosol] + L-Cysteate [extracellular space] → ADP [cytosol] + H+ [cytosol] + Phosphate [cytosol] + L-Cysteate [cytosol]
   Genes: SEED_fig_6666666_336700_peg_813 and SEED_fig_6666666_336700_peg_821

53. L-leucine transport via ABC system
   ATP [cytosol] + H2O [cytosol] + L-Leucine [extracellular space] → ADP [cytosol] + H+ [cytosol] + L-Leucine [cytosol] + Phosphate [cytosol]
   Genes: (SEED_fig_6666666_336700_peg_1146 and SEED_fig_6666666_336700_peg_1710 and SEED_fig_6666666_336700_peg_4) or (SEED_fig_6666666_336700_peg_1373 and SEED_fig_6666666_336700_peg_1710 and SEED_fig_6666666_336700_peg_3 and SEED_fig_6666666_336700_peg_433)

54. L lysine transport out via proton antiport reversible
   L-Lysine [cytosol] + H+ [extracellular space] → H+ [cytosol] + L-Lysine [extracellular space]
   Genes: SEED_fig_6666666_336700_peg_640

55. Maltose transport via ABC system, EC 3.6.3.19
   ATP [cytosol] + H2O [cytosol] + Maltose [extracellular space] → ADP [cytosol] + H+ [cytosol] + Maltose [cytosol] + Phosphate [cytosol]
   Genes: SEED_fig_6666666_336700_peg_1860 or SEED_fig_6666666_336700_peg_3032 or (SEED_fig_6666666_336700_peg_3031 and SEED_fig_6666666_336700_peg_3033) or (SEED_fig_6666666_336700_peg_1862 and SEED_fig_6666666_336700_peg_2195 and SEED_fig_6666666_336700_peg_3031)

56. MALTHPabc
   ATP [cytosol] + H2O [cytosol] + Maltoheptaose [extracellular space] → ADP [cytosol] + H+ [cytosol] + Maltoheptaose [cytosol] + Phosphate [cytosol]
   Genes: SEED_fig_6666666_336700_peg_1862 and SEED_fig_6666666_336700_peg_2195 and SEED_fig_6666666_336700_peg_3031

57. Maltohexaose transport via ABC system
   ATP [cytosol] + H2O [cytosol] + Maltohexaose [extracellular space] → ADP [cytosol] + H+ [cytosol] + Maltohexaose [cytosol] + Phosphate [cytosol]
   Genes: SEED_fig_6666666_336700_peg_1860

58. Maltose transport via PEP:Pyr PTS
   Phosphoenolpyruvate [cytosol] + Maltose [extracellular space] → Maltose 6'-phosphate [cytosol] + Pyruvate [cytosol]
   Genes: SEED_fig_6666666_336700_peg_2897 or (SEED_fig_6666666_336700_peg_2140 and SEED_fig_6666666_336700_peg_2897)

59. Maltotriose transport via ABC system, EC 3.6.3
   ATP [cytosol] + H2O [cytosol] + Maltotriose [extracellular space] → ADP [cytosol] + H+ [cytosol] + Maltotriose [cytosol] + Phosphate [cytosol]
   Genes: SEED_fig_6666666_336700_peg_1860

60. Mannobiose transport via ABC transporter
   ATP [cytosol] + H2O [cytosol] + Mannobiose (beta-1,4) [extracellular space] → ADP [cytosol] + H+ [cytosol] + Phosphate [cytosol] + Mannobiose (beta-1,4) [cytosol]
   Genes: SEED_fig_6666666_336700_peg_510

61. D-mannose transport via PEP:Pyr PTS
   Phosphoenolpyruvate [cytosol] + D-Mannose [extracellular space] → D-Mannose 6-phosphate [cytosol] + Pyruvate [cytosol]
   Genes: SEED_fig_6666666_336700_peg_2897 or (SEED_fig_6666666_336700_peg_2140 and SEED_fig_6666666_336700_peg_2897)

62. L-methionine transport via ABC system
   ATP [cytosol] + H2O [cytosol] + L-Methionine [extracellular space] → ADP [cytosol] + H+ [cytosol] + L-Methionine [cytosol] + Phosphate [cytosol]
   Genes: SEED_fig_6666666_336700_peg_2530 or SEED_fig_6666666_336700_peg_55 or SEED_fig_6666666_336700_peg_802

63. L methionine S oxide transport via ABC system
   ATP [cytosol] + H2O [cytosol] + L Methionine S oxide [extracellular space] → ADP [cytosol] + H+ [cytosol] + Phosphate [cytosol] + L Methionine S oxide [cytosol]
   Genes: SEED_fig_6666666_336700_peg_2530 or SEED_fig_6666666_336700_peg_802

64. L methionine R oxide transport via ABC system
   ATP [cytosol] + H2O [cytosol] + L methionine R oxide [extracellular space] → ADP [cytosol] + H+ [cytosol] + Phosphate [cytosol] + L methionine R oxide [cytosol]
   Genes: SEED_fig_6666666_336700_peg_2530 or SEED_fig_6666666_336700_peg_802

65. Magnesium transport in/out via permease (no H+)
   Magnesium [extracellular space] → Magnesium [cytosol]
   Genes: SEED_fig_6666666_336700_peg_1986

66. Manganese transport via ABC system, EC 3.6.3.35
   ATP [cytosol] + H2O [cytosol] + Mn2+ [extracellular space] → ADP [cytosol] + H+ [cytosol] + Mn2+ [cytosol] + Phosphate [cytosol]
   Genes: SEED_fig_6666666_336700_peg_276 and SEED_fig_6666666_336700_peg_277 and SEED_fig_6666666_336700_peg_278 and SEED_fig_6666666_336700_peg_279

67. Mannitol transport via PEP:Pyr PTS
   Phosphoenolpyruvate [cytosol] + D-Mannitol [extracellular space] → D-Mannitol 1-phosphate [cytosol] + Pyruvate [cytosol]
   Genes: SEED_fig_6666666_336700_peg_2897 or (SEED_fig_6666666_336700_peg_2140 and SEED_fig_6666666_336700_peg_2897)

68. Methanesulfonate transport via ABC system
   ATP [cytosol] + H2O [cytosol] + Methanesulfonate [extracellular space] → ADP [cytosol] + H+ [cytosol] + Methanesulfonate [cytosol] + Phosphate [cytosol]
   Genes: SEED_fig_6666666_336700_peg_813 and SEED_fig_6666666_336700_peg_821

69. NADH: quinone oxidoreductas, NQR-type
   4 H+ [cytosol] + Sodium [cytosol] + NADH [cytosol] + Ubiquinone-8 [cytosol] → NAD+ [cytosol] + Ubiquinol-8 [cytosol] + 3 H+ [periplasm] + Sodium [periplasm]
   Genes: SEED_fig_6666666_336700_peg_1895 and SEED_fig_6666666_336700_peg_1896 and SEED_fig_6666666_336700_peg_1897 and SEED_fig_6666666_336700_peg_1898 and SEED_fig_6666666_336700_peg_1899 and SEED_fig_6666666_336700_peg_1900

70. Sodium proton antiporter (H:NA is 2)
   Sodium [cytosol] + 2 H+ [extracellular space] → 2 H+ [cytosol] + Sodium [extracellular space]
   Genes: SEED_fig_6666666_336700_peg_2971

71. Active co2 transporter facilitator (periplasm)
   3 H+ [cytosol] + H2O [cytosol] + NADPH [cytosol] + CO2 [periplasm] + Plastoquinone [periplasm] → Bicarbonate [cytosol] + NADP+ [cytosol] + 3 H+ [periplasm] + Plastoquinol [periplasm]
   Genes: SEED_fig_6666666_336700_peg_2490 and SEED_fig_6666666_336700_peg_2493 and SEED_fig_6666666_336700_peg_3375

72. Ammonia ireversible transport (periplasm)
   H+ [periplasm] + Ammonium [periplasm] → H+ [cytosol] + Ammonium [cytosol]
   Genes: SEED_fig_6666666_336700_peg_370

73. Nickel transport via ABC system, EC 3.6.3.24
   ATP [cytosol] + H2O [cytosol] + Nickel [extracellular space] → ADP [cytosol] + H+ [cytosol] + Nickel [cytosol] + Phosphate [cytosol]
   Genes: SEED_fig_6666666_336700_peg_611

74. O-antigen unit (O5) translocase
   H+ [periplasm] + Undecaprenyl diphosphate galactose-rhamnose-mannose-abequose-acetyl [cytosol] → H+ [cytosol] + Undecaprenyl diphosphate galactose-rhamnose-mannose-abequose-acetyl [periplasm]

75. O-antigen unit (O5) translocase
   Undecaprenyl diphosphate galactose-rhamnose-mannose-abequose-acetyl [periplasm] → Undecaprenyl diphosphate galactose-rhamnose-mannose-abequose-acetyl [extracellular space]

76. Octadecanoate transport via proton symport
   H+ [periplasm] + Octadecanoate (n-C18:0) [periplasm] → H+ [cytosol] + Octadecanoate (n-C18:0) [cytosol]
   Genes: SEED_fig_6666666_336700_peg_374

77. Octadecenoate transport via proton symport
   H+ [periplasm] + Octadecenoate (n-C18:1) [periplasm] → H+ [cytosol] + Octadecenoate (n-C18:1) [cytosol]
   Genes: SEED_fig_6666666_336700_peg_374

78. Pdima translocase
   Phthiocerol dimycocerosate A (Mtb) [cytosol] → Phthiocerol dimycocerosate A (Mtb) [extracellular space]

79. Phosphate transport via ABC system, EC 3.6.3.27
   ATP [cytosol] + H2O [cytosol] + Phosphate [extracellular space] → ADP [cytosol] + H+ [cytosol] + 2 Phosphate [cytosol]
   Genes: SEED_fig_6666666_336700_peg_1130 or (SEED_fig_6666666_336700_peg_1130 and SEED_fig_6666666_336700_peg_3853) or (SEED_fig_6666666_336700_peg_1133 and SEED_fig_6666666_336700_peg_2749) or (SEED_fig_6666666_336700_peg_1130 and SEED_fig_6666666_336700_peg_1131 and SEED_fig_6666666_336700_peg_1132)

80. Phosphate transport in/out via three Na+ symporter
   3 Sodium [extracellular space] + Phosphate [extracellular space] → 3 Sodium [cytosol] + Phosphate [cytosol]
   Genes: SEED_fig_6666666_336700_peg_3685

81. L-proline transport via ABC system
   ATP [cytosol] + H2O [cytosol] + L-Proline [extracellular space] → ADP [cytosol] + H+ [cytosol] + Phosphate [cytosol] + L-Proline [cytosol]
   Genes: SEED_fig_6666666_336700_peg_2094 or (SEED_fig_6666666_336700_peg_257 and SEED_fig_6666666_336700_peg_3562) or (SEED_fig_6666666_336700_peg_3561 and SEED_fig_6666666_336700_peg_3562 and SEED_fig_6666666_336700_peg_3563)

82. Putrescine transport via ABC system, EC 3.6.3.31
   ATP [cytosol] + H2O [cytosol] + Putrescine [extracellular space] → ADP [cytosol] + H+ [cytosol] + Phosphate [cytosol] + Putrescine [cytosol]
   Genes: SEED_fig_6666666_336700_peg_3157 or (SEED_fig_6666666_336700_peg_2274 and SEED_fig_6666666_336700_peg_3132 and SEED_fig_6666666_336700_peg_3444) or (SEED_fig_6666666_336700_peg_3131 and SEED_fig_6666666_336700_peg_3132 and SEED_fig_6666666_336700_peg_3442) or (SEED_fig_6666666_336700_peg_1473 and SEED_fig_6666666_336700_peg_1474 and SEED_fig_6666666_336700_peg_1475 and SEED_fig_6666666_336700_peg_1476) or (SEED_fig_6666666_336700_peg_1876 and SEED_fig_6666666_336700_peg_3129 and SEED_fig_6666666_336700_peg_3132 and SEED_fig_6666666_336700_peg_3444)

83. Agmatine/putrescine antiporter (periplasm)
   Putrescine [cytosol] + Agmatine [periplasm] ⇌ Agmatine [cytosol] + Putrescine [periplasm]
   Genes: SEED_fig_6666666_336700_peg_3978

84. Raffinose transport in via proton symport
   H+ [extracellular space] + Raffinose [extracellular space] → H+ [cytosol] + Raffinose [cytosol]

85. L-rhamnose transport (ATP-dependent)
   ATP [cytosol] + H2O [cytosol] + L-Rhamnose [extracellular space] → ADP [cytosol] + H+ [cytosol] + Phosphate [cytosol] + L-Rhamnose [cytosol]
   Genes: SEED_fig_6666666_336700_peg_179 and SEED_fig_6666666_336700_peg_4012 and SEED_fig_6666666_336700_peg_4013 and SEED_fig_6666666_336700_peg_4014

86. Salicin transport via PEP:Pyr PTS
   Phosphoenolpyruvate [cytosol] + Salicin [extracellular space] → Pyruvate [cytosol] + Salicin 6-phosphate [cytosol]
   Genes: SEED_fig_6666666_336700_peg_2140 and SEED_fig_6666666_336700_peg_2897

87. L-serine transport via ABC system (periplasm)
   ATP [cytosol] + H2O [cytosol] + L-Serine [periplasm] → ADP [cytosol] + H+ [cytosol] + Phosphate [cytosol] + L-Serine [cytosol]
   Genes: SEED_fig_6666666_336700_peg_1143 and SEED_fig_6666666_336700_peg_1144 and SEED_fig_6666666_336700_peg_1146 and SEED_fig_6666666_336700_peg_1148 and SEED_fig_6666666_336700_peg_1149

88. Sulfate transport in via proton symport
   H+ [extracellular space] + Sulfate [extracellular space] → H+ [cytosol] + Sulfate [cytosol]
   Genes: SEED_fig_6666666_336700_peg_275 or SEED_fig_6666666_336700_peg_2903

89. Spermidine transport via ABC system, EC 3.6.3.31
   ATP [cytosol] + H2O [cytosol] + Spermidine [extracellular space] → ADP [cytosol] + H+ [cytosol] + Phosphate [cytosol] + Spermidine [cytosol]
   Genes: SEED_fig_6666666_336700_peg_3157 or (SEED_fig_6666666_336700_peg_3442 and SEED_fig_6666666_336700_peg_3445) or (SEED_fig_6666666_336700_peg_2274 and SEED_fig_6666666_336700_peg_3132 and SEED_fig_6666666_336700_peg_3444) or (SEED_fig_6666666_336700_peg_3131 and SEED_fig_6666666_336700_peg_3132 and SEED_fig_6666666_336700_peg_3442) or (SEED_fig_6666666_336700_peg_1876 and SEED_fig_6666666_336700_peg_3129 and SEED_fig_6666666_336700_peg_3132 and SEED_fig_6666666_336700_peg_3444)

90. Sulfur diffusion
   Sulfur [extracellular space] ⇌ Sulfur [cytosol]
   Genes: none (spontaneous)

91. Sucrose transport via PEP:Pyr PTS
   Phosphoenolpyruvate [cytosol] + Sucrose [extracellular space] → Pyruvate [cytosol] + Sucrose 6-phosphate [cytosol]
   Genes: SEED_fig_6666666_336700_peg_2897 or (SEED_fig_6666666_336700_peg_2140 and SEED_fig_6666666_336700_peg_2897)

92. Sucrose ABC transporter (periplasm)
   ATP [cytosol] + H2O [cytosol] + Sucrose [periplasm] → ADP [cytosol] + H+ [cytosol] + Phosphate [cytosol] + Sucrose [cytosol]
   Genes: SEED_fig_6666666_336700_peg_2195 and SEED_fig_6666666_336700_peg_3031

93. Sulfoacetate transport via ABC system
   ATP [cytosol] + H2O [cytosol] + Sulfoacetate [extracellular space] → ADP [cytosol] + H+ [cytosol] + Phosphate [cytosol] + Sulfoacetate [cytosol]
   Genes: SEED_fig_6666666_336700_peg_813 and SEED_fig_6666666_336700_peg_821

94. Sulfate transport via ABC system, EC 3.6.3.25
   ATP [cytosol] + H2O [cytosol] + Sulfate [extracellular space] → ADP [cytosol] + H+ [cytosol] + Phosphate [cytosol] + Sulfate [cytosol]
   Genes: SEED_fig_6666666_336700_peg_2749 or SEED_fig_6666666_336700_peg_3157

95. Taurine transport via ABC system, EC 3.6.3.36
   ATP [cytosol] + H2O [cytosol] + Taurine [extracellular space] → ADP [cytosol] + H+ [cytosol] + Phosphate [cytosol] + Taurine [cytosol]
   Genes: (SEED_fig_6666666_336700_peg_361 and SEED_fig_6666666_336700_peg_362) or (SEED_fig_6666666_336700_peg_813 and SEED_fig_6666666_336700_peg_821)

96. Thiamine transport via ABC system
   ATP [cytosol] + H2O [cytosol] + Thiamin [extracellular space] → ADP [cytosol] + H+ [cytosol] + Phosphate [cytosol] + Thiamin [cytosol]
   Genes: SEED_fig_6666666_336700_peg_3980 and SEED_fig_6666666_336700_peg_3981 and SEED_fig_6666666_336700_peg_3982

97. Trehalose  transport via ABC system
   ATP [cytosol] + H2O [cytosol] + Trehalose [extracellular space] → ADP [cytosol] + H+ [cytosol] + Phosphate [cytosol] + Trehalose [cytosol]
   Genes: SEED_fig_6666666_336700_peg_1862 and SEED_fig_6666666_336700_peg_2195 and SEED_fig_6666666_336700_peg_3031

98. Trehalose transport via PEP:Pyr PTS, EC 2.7.1.69
   Phosphoenolpyruvate [cytosol] + Trehalose [extracellular space] → Pyruvate [cytosol] + Alpha,alpha'-Trehalose 6-phosphate [cytosol]
   Genes: SEED_fig_6666666_336700_peg_2897 or (SEED_fig_6666666_336700_peg_2140 and SEED_fig_6666666_336700_peg_2897)

99. Thiosulfate transport via ABC system, EC 3.6.3.25
   ATP [cytosol] + H2O [cytosol] + Thiosulfate [extracellular space] → ADP [cytosol] + H+ [cytosol] + Phosphate [cytosol] + Thiosulfate [cytosol]
   Genes: SEED_fig_6666666_336700_peg_2749 or SEED_fig_6666666_336700_peg_3157

100. L-valine transport via ABC system
   ATP [cytosol] + H2O [cytosol] + L-Valine [extracellular space] → ADP [cytosol] + H+ [cytosol] + Phosphate [cytosol] + L-Valine [cytosol]
   Genes: (SEED_fig_6666666_336700_peg_1146 and SEED_fig_6666666_336700_peg_1710 and SEED_fig_6666666_336700_peg_4) or (SEED_fig_6666666_336700_peg_1373 and SEED_fig_6666666_336700_peg_1710 and SEED_fig_6666666_336700_peg_3 and SEED_fig_6666666_336700_peg_433)

101. Xanthine transport in via proton symport
   H+ [extracellular space] + Xanthine [extracellular space] → H+ [cytosol] + Xanthine [cytosol]
   Genes: SEED_fig_6666666_336700_peg_1976

102. D-xylose transport via ABC system
   ATP [cytosol] + H2O [cytosol] + D-Xylose [extracellular space] → ADP [cytosol] + H+ [cytosol] + Phosphate [cytosol] + D-Xylose [cytosol]
   Genes: (SEED_fig_6666666_336700_peg_1862 and SEED_fig_6666666_336700_peg_2195 and SEED_fig_6666666_336700_peg_3031) or (SEED_fig_6666666_336700_peg_2203 and SEED_fig_6666666_336700_peg_2209 and SEED_fig_6666666_336700_peg_3080) or (SEED_fig_6666666_336700_peg_3073 and SEED_fig_6666666_336700_peg_3074 and SEED_fig_6666666_336700_peg_3081) or (SEED_fig_6666666_336700_peg_179 and SEED_fig_6666666_336700_peg_4012 and SEED_fig_6666666_336700_peg_4013 and SEED_fig_6666666_336700_peg_4014)

103. Acetoin transport via ABC system
   ATP [cytosol] + H2O [cytosol] + R Acetoin [extracellular space] → ADP [cytosol] + H+ [cytosol] + Phosphate [cytosol] + R Acetoin [cytosol]
   Genes: SEED_fig_6666666_336700_peg_2957 and SEED_fig_6666666_336700_peg_802

104. Acetoin efflux  via ABC system
   ATP [cytosol] + H2O [cytosol] + R Acetoin [cytosol] → ADP [cytosol] + H+ [cytosol] + Phosphate [cytosol] + R Acetoin [extracellular space]
   Genes: SEED_fig_6666666_336700_peg_2957 and SEED_fig_6666666_336700_peg_802

105. Copper transport via ABC system, EC 3.6.3.4
   ATP [cytosol] + H2O [cytosol] + Cu2+ [extracellular space] → ADP [cytosol] + Cu2+ [cytosol] + H+ [cytosol] + Phosphate [cytosol]
   Genes: SEED_fig_6666666_336700_peg_528

106. Copper export via ATPase, EC 3.6.3.4
   ATP [cytosol] + Cu2+ [cytosol] + H2O [cytosol] → ADP [cytosol] + H+ [cytosol] + Phosphate [cytosol] + Cu2+ [extracellular space]
   Genes: SEED_fig_6666666_336700_peg_528 or SEED_fig_6666666_336700_peg_836

107. D-ribose transport via ABC system, EC 3.6.3.17
   ATP [cytosol] + H2O [cytosol] + D-Ribose [extracellular space] → ADP [cytosol] + H+ [cytosol] + Phosphate [cytosol] + D-Ribose [cytosol]
   Genes: SEED_fig_6666666_336700_peg_2209 or (SEED_fig_6666666_336700_peg_2208 and SEED_fig_6666666_336700_peg_3081) or (SEED_fig_6666666_336700_peg_3079 and SEED_fig_6666666_336700_peg_3081) or (SEED_fig_6666666_336700_peg_1862 and SEED_fig_6666666_336700_peg_2195 and SEED_fig_6666666_336700_peg_3031) or (SEED_fig_6666666_336700_peg_2205 and SEED_fig_6666666_336700_peg_3079 and SEED_fig_6666666_336700_peg_3080)

108. D ribose transport out via ABC system
   ATP [cytosol] + H2O [cytosol] + D-Ribose [cytosol] → ADP [cytosol] + H+ [cytosol] + Phosphate [cytosol] + D-Ribose [extracellular space]
   Genes: SEED_fig_6666666_336700_peg_2205 and SEED_fig_6666666_336700_peg_3079 and SEED_fig_6666666_336700_peg_3080